# Nicotinate and nicotinamide metabolism - Cyanobacterium endosymbiont of Epithemia clementina
KEGG pathway ceec00760
Organism: Cyanobacterium endosymbiont of Epithemia clementina (Prokaryotes > Bacteria > Cyanobacteriota > unclassified Cyanobacteria)
Genes are placed on KEGG's reference pathway by orthology. The organism may not use every step.
Only part of this genome's gene assignments is listed here.
Class: Metabolism > Metabolism of cofactors and vitamins

[NAD biosynthesis, aspartate => quinolinate => NAD (module M00115, partly present)]
1. L-Aspartate => Iminoaspartate. L-Aspartate + Oxygen <=> Iminoaspartate + Hydrogen peroxide (R00481, EC 1.4.3.16). Catalysed by L-aspartate oxidase: nadB (P3F56_08260).
2. Iminoaspartate => Quinolinate. Quinolinate + 2 H2O + Orthophosphate <=> Iminoaspartate + Glycerone phosphate (R04292, EC 2.5.1.72). Catalysed by quinolinate synthase: nadA (P3F56_00530).
3. Quinolinate => Nicotinate D-ribonucleotide. Nicotinate D-ribonucleotide + Diphosphate + CO2 <=> Quinolinate + 5-Phospho-alpha-D-ribose 1-diphosphate (R03348, EC 2.4.2.19). Catalysed by nicotinate-nucleotide pyrophosphorylase (carboxylating): nadC (P3F56_05450).
4. Nicotinate D-ribonucleotide <=> Deamino-NAD+. Reaction R03005.
5. Deamino-NAD+ => NAD+. Reaction R00189 or R00257.

[Further reactions]
- Nicotinate D-ribonucleotide => Nicotinate D-ribonucleoside. Nicotinate D-ribonucleotide + H2O <=> Nicotinate D-ribonucleoside + Orthophosphate (R03346, EC 3.1.3.5). Catalysed by 5'/3'-nucleotidase: surE (P3F56_01945), surE (P3F56_05850).
- NAD+ <=> NADP+. NADPH + NAD+ + H+ <=> NADP+ + NADH + H+ (R13176, EC 7.1.1.1). Catalysed by proton-translocating NAD(P)+ transhydrogenase subunit beta: P3F56_01435.
- Nicotinamide D-ribonucleotide => Nicotinamide-beta-riboside. Nicotinamide D-ribonucleotide + H2O <=> Nicotinamide-beta-riboside + Orthophosphate (R02323, EC 3.1.3.5). Catalysed by 5'/3'-nucleotidase: surE.
